Propanoate metabolism in Corynebacterium fournieri
Subsystem of 1852390.3 (emmamglass/ProbioticsAndWomensHealth), a genome-scale metabolic model of Corynebacterium fournieri. It holds 5 reactions and 6 genes.
The model file names no subsystems; reactions are grouped by the subsystem or pathway that their identifiers have in BiGG, VMH, KEGG or MetaCyc, so a group may be only a fragment of its pathway.
Gene identifiers with a prefix, such as cuv:CUREI_10010, appear to be sequence matches in KEGG and can belong to other species.

reaction | equation | compartment | EC | gene rule | PMID
rxn28091_c: ATP:propanoate phosphotransferase | Propionate + ATP <=> Propionyl phosphate + ADP | cytosol | 2.7.2.1, 2.7.2.15 | cuv:CUREI_10010 | -
rxn28107_c: PTAALT-RXN | Phosphate + Propionyl-CoA <=> CoA + Propionyl phosphate | cytosol | 2.3.1.-, 2.3.1.222, 2.3.1.8 | cuv:CUREI_10015 | -
rxn00741_c: 2-Hydroxybutyrate:NAD+ oxidoreductase | 2-Hydroxybutyrate + NAD <=> NADH + H+ + 2-Oxobutyrate | cytosol | 1.1.1.27 | cuv:CUREI_04860 | -
rxn35425_c: 2-Oxobutanoate formate lyase | CoA + 2-Oxobutyrate <=> Formate + Propionyl-CoA | cytosol | 2.3.1.-, 2.3.1.54 | cuv:CUREI_06000 or cuv:CUREI_06005 | -
rxn32739_c: Propanoyl-Coa:Oxaloacetate C-Propanoyltransferase | H2O + Oxaloacetate + Propionyl-CoA => 2-Methylcitrate + CoA + H+ | cytosol | 2.3.3.5, 4.1.3.31 | cgv:CGLAU_02630 | -

Genes: cuv:CUREI_10010, cuv:CUREI_04860, cuv:CUREI_06000, cuv:CUREI_06005, cgv:CGLAU_02630, cuv:CUREI_10015